# Porphyrin Metabolism (SMP0442123)

Organism: Yersinia pseudotuberculosis IP 32953
Category: Metabolite Pathway / Metabolic
Propagated by homology from SMP0000953

## Description
The metabolism of porphyrin begins with with glutamic acid being processed by an ATP-driven glutamyl-tRNA synthetase by interacting with hydrogen ion and tRNA(Glu), resulting in amo, pyrophosphate and L-glutamyl-tRNA(Glu) Glutamic acid. Glutamic acid can be obtained as a result of L-glutamate metabolism pathway, glutamate / aspartate : H+ symporter GltP, glutamate:sodium symporter or a glutamate / aspartate ABC transporter . L-glutamyl-tRNA(Glu) Glutamic acid interacts with a NADPH glutamyl-tRNA reductase resulting in a NADP, a tRNA(Glu) and a (S)-4-amino-5-oxopentanoate. This compound interacts with a glutamate-1-semialdehyde aminotransferase resulting a 5-aminolevulinic acid. This compound interacts with a porphobilinogen synthase resulting in a hydrogen ion, water and porphobilinogen. The latter compound interacts with water resulting in hydroxymethylbilane synthase resulting in ammonium, and hydroxymethylbilane. Hydroxymethylbilane can either be dehydrated to produce uroporphyrinogen I or interact with a uroporphyrinogen III synthase resulting in a water molecule and a uroporphyrinogen III. Uroporphyrinogen I interacts with hydrogen ion through a uroporphyrinogen decarboxylase resulting in a carbon dioxide and a coproporphyrinogen I Uroporphyrinogen III can be metabolized into precorrin by interacting with a S-adenosylmethionine through a siroheme synthase resulting in hydrogen ion, an s-adenosylhomocysteine and a precorrin-1. On the other hand, Uroporphyrinogen III interacts with hydrogen ion through a uroporphyrinogen decarboxylase resulting in a carbon dioxide and a Coproporphyrinogen III. Precorrin-1 reacts with a S-adenosylmethionine through a siroheme synthase resulting in a S-adenosylhomocysteine and a Precorrin-2. The latter compound is processed by a NAD dependent uroporphyrin III C-methyltransferase [multifunctional] resulting in a NADH and a sirohydrochlorin. This compound then interacts with Fe 2+ uroporphyrin III C-methyltransferase [multifunctional] resulting in a hydrogen ion and a siroheme. The siroheme is then processed in sulfur metabolism pathway. Uroporphyrinogen III can be processed in anaerobic or aerobic condition. Anaerobic: Uroporphyrinogen III interacts with an oxygen molecule, a hydrogen ion through a coproporphyrinogen III oxidase resulting in water, carbon dioxide and protoporphyrinogen IX. The latter compound then interacts with an 3 oxygen molecule through a protoporphyrinogen oxidase resulting in 3 hydrogen peroxide and a Protoporphyrin IX Aerobic: Uroporphyrinogen III reacts with S-adenosylmethionine through a coproporphyrinogen III dehydrogenase resulting in carbon dioxide, 5-deoxyadenosine, L-methionine and protoporphyrinogen IX. The latter compound interacts with a meanquinone through a protoporphyrinogen oxidase resulting in protoporphyrin IX. The protoporphyrin IX interacts with Fe 2+ through a ferrochelatase resulting in a hydrogen ion and a ferroheme b. The ferroheme b can either be incorporated into the oxidative phosphorylation as a cofactor of the enzymes involved in that pathway or it can interact with hydrogen peroxide through a catalase HPII resulting in a heme D. Heme D can then be incorporated into the oxidative phosphyrlation pathway as a cofactor of the enzymes involved in that pathway. Ferroheme b can also interact with water and a farnesyl pyrophosphate through a heme O synthase resulting in a release of pyrophosphate and heme O. Heme O is then incorporated into the Oxidative phosphorylation pathway.